Metabolic pathways - Clostridium fermenticellae (part 5 of 5)
KEGG pathway cfer01100
Organism: Clostridium fermenticellae (Prokaryotes > Bacteria > Clostridia > Clostridium)
Derived from the reference map by orthology, which does not show that the pathway is active here.

Further reactions:
* UDP-N-acetylmuramoyl-L-alanyl-D-glutamyl-6-carboxy-L-lysyl-D-alanyl-D-alanine <=> Undecaprenyl-diphospho-N-acetylmuramoyl-L-alanyl-D-glutamyl-meso-2,6-diaminopimeloyl-D-alanyl-D-alanine. UDP-N-acetylmuramoyl-L-alanyl-D-glutamyl-6-carboxy-L-lysyl-D-alanyl-D-alanine + di-trans,poly-cis-Undecaprenyl phosphate <=> UMP + Undecaprenyl-diphospho-N-acetylmuramoyl-L-alanyl-D-glutamyl-meso-2,6-diaminopimeloyl-D-alanyl-D-alanine (R05630, EC 2.7.8.13). Catalysed by phospho-N-acetylmuramoyl-pentapeptide-transferase: D4Z93_08865.
* Undecaprenyl-diphospho-N-acetylmuramoyl-L-alanyl-D-glutamyl-meso-2,6-diaminopimeloyl-D-alanyl-D-alanine <=> Undecaprenyl-diphospho-N-acetylmuramoyl-(N-acetylglucosamine)-L-alanyl-D-glutamyl-meso-2,6-diaminopimeloyl-D-alanyl-D-alanine. Undecaprenyl-diphospho-N-acetylmuramoyl-L-alanyl-D-glutamyl-meso-2,6-diaminopimeloyl-D-alanyl-D-alanine + UDP-N-acetyl-alpha-D-glucosamine <=> Undecaprenyl-diphospho-N-acetylmuramoyl-(N-acetylglucosamine)-L-alanyl-D-glutamyl-meso-2,6-diaminopimeloyl-D-alanyl-D-alanine + UDP (R05032, EC 2.4.1.227). Catalysed by UDP-N-acetylglucosamine--N-acetylmuramyl-(pentapeptide) pyrophosphoryl-undecaprenol N-acetylglucosamine transferase: D4Z93_09405.
* 3-Indoleacetonitrile <=> Indole-3-acetate. 3-Indoleacetonitrile + 2 H2O <=> Indole-3-acetate + Ammonia (R03093, EC 3.5.5.1). Catalysed by nitrilase: D4Z93_09620.
* L-Formylkynurenine <=> Formylanthranilate. L-Formylkynurenine + H2O <=> Formylanthranilate + L-Alanine (R03936, EC 3.7.1.3). Catalysed by kynureninase: kynU.
* Anthranilate <=> L-Kynurenine. L-Kynurenine + H2O <=> Anthranilate + L-Alanine (R00987, EC 3.7.1.3). Catalysed by kynureninase: kynU.
* Nicotinate D-ribonucleotide <=> Nicotinate. Nicotinate D-ribonucleotide + Diphosphate + ADP + Orthophosphate <=> Nicotinate + 5-Phospho-alpha-D-ribose 1-diphosphate + ATP + H2O + H+ (R01724, EC 6.3.4.21). Catalysed by nicotinate phosphoribosyltransferase: D4Z93_07855.
* Nicotinate D-ribonucleotide <=> Deamino-NAD+. Deamino-NAD+ + H2O <=> AMP + Nicotinate D-ribonucleotide (R03004, EC 3.6.1.22). Catalysed by NAD+ diphosphatase: D4Z93_00240.
* Nicotinate D-ribonucleotide <=> Nicotinate D-ribonucleoside. Nicotinate D-ribonucleotide + H2O <=> Nicotinate D-ribonucleoside + Orthophosphate (R03346, EC 3.1.3.5). Catalysed by 5'/3'-nucleotidase: surE.
* Nicotinate D-ribonucleoside <=> Nicotinate. Nicotinate D-ribonucleoside + Orthophosphate <=> Nicotinate + alpha-D-Ribose 1-phosphate + H+ (R02295, EC 2.4.2.1). Catalysed by purine-nucleoside phosphorylase: D4Z93_08560.
* NAD+ <=> NADP+. ATP + NAD+ <=> ADP + NADP+ (R00104, EC 2.7.1.23). Catalysed by NAD+ kinase: D4Z93_08610.
* NAD+ <=> Nicotinamide. NAD+ + Histone N6-acetyl-L-lysine + H2O <=> Nicotinamide + Histone-L-lysine + O-Acetyl-ADP-ribose + H+ (R10633, EC 2.3.1.286). Catalysed by NAD-dependent protein deacetylase/lipoamidase: D4Z93_00355.
* NAD+ <=> Nicotinamide. NAD+ + Protein N6-acetyl-L-lysine + H2O <=> Nicotinamide + Protein lysine + O-Acetyl-ADP-ribose + H+ (R10634, EC 2.3.1.286). Catalysed by NAD-dependent protein deacetylase/lipoamidase: D4Z93_00355.
* dGDP <=> dGTP. dGTP + Pyruvate <=> dGDP + Phosphoenolpyruvate (R01858, EC 2.7.1.40). Catalysed by pyruvate kinase: pyk.
* dGDP <=> dGMP. ATP + dGMP <=> ADP + dGDP (R02090, EC 2.7.4.8). Catalysed by guanylate kinase: D4Z93_05565.
* dCDP <=> dCMP. ATP + dCMP <=> ADP + dCDP (R01665, EC 2.7.4.25). Catalysed by CMP/dCMP kinase: D4Z93_07125.
* L-Alanine <=> L-Aspartate. L-Aspartate <=> L-Alanine + CO2 (R00397, EC 4.1.1.12). Catalysed by aspartate 4-decarboxylase: aspD.
* L-Alanine <=> D-Alanine (R00401, EC 5.1.1.1). Catalysed by alanine racemase: alr (D4Z93_07590).
* O-Phospho-L-serine <=> L-Cysteine. O-Phospho-L-serine + Hydrogen sulfide <=> L-Cysteine + Orthophosphate (R07274, EC 2.5.1.47). Catalysed by cysteine synthase: cysK.
* Thymine <=> Thymidine. Thymidine + Orthophosphate <=> Thymine + 2-Deoxy-D-ribose 1-phosphate (R01570, EC 2.4.2.2). Catalysed by pyrimidine-nucleoside phosphorylase: D4Z93_11835.
* dTTP <=> dTMP. dTTP + H2O <=> dTMP + Diphosphate (R11323, EC 3.6.1.-). Catalysed by nucleoside triphosphate pyrophosphatase: D4Z93_04845.
* Thymidine <=> dTMP. dTMP + H2O <=> Thymidine + Orthophosphate (R01569, EC 3.1.3.5). Catalysed by 5'/3'-nucleotidase: surE.
* Biotin <=> Biotinyl-5'-AMP. ATP + Biotin <=> Diphosphate + Biotinyl-5'-AMP (R01074, EC 6.3.4.15). Catalysed by BirA family transcriptional regulator, biotin operon repressor / biotin---[acetyl-CoA-carboxylase] ligase: D4Z93_08220.
* Biotinyl-5'-AMP <=> Holo-[carboxylase]. Biotinyl-5'-AMP + Apo-[carboxylase] <=> AMP + Holo-[carboxylase] (R05145, EC 6.3.4.15). Catalysed by BirA family transcriptional regulator, biotin operon repressor / biotin---[acetyl-CoA-carboxylase] ligase: D4Z93_08220.
* Starch <=> Dextrin. Starch <=> Dextrin + Maltose (R02112, EC 3.2.1.133). Catalysed by cyclomaltodextrinase / maltogenic alpha-amylase / neopullulanase: D4Z93_06390.
* Cyclomaltodextrin <=> Maltodextrin. Cyclomaltodextrin + H2O <=> Maltodextrin (R03122, EC 3.2.1.54). Catalysed by cyclomaltodextrinase / maltogenic alpha-amylase / neopullulanase: D4Z93_06390.
* Maltodextrin <=> Maltose. Maltodextrin + H2O <=> Maltose (R11262, EC 3.2.1.133). Catalysed by cyclomaltodextrinase / maltogenic alpha-amylase / neopullulanase: D4Z93_06390.
* Maltose <=> D-Glucose. Amylose + n D-Glucose <=> n Maltose (R05196, EC 2.4.1.25). Catalysed by 4-alpha-glucanotransferase: malQ.
* Trimethylamine <=> Betaine. Acetyl phosphate + Trimethylamine + Thioredoxin disulfide + H2O <=> Betaine + Orthophosphate + Thioredoxin (R07228, EC 1.21.4.4). Catalysed by glycine/sarcosine/betaine reductase complex component A: D4Z93_12140; glycine/sarcosine/betaine reductase complex component C subunit alpha: D4Z93_12125; glycine/sarcosine/betaine reductase complex component C subunit beta: D4Z93_12130.
* Propanoate <=> Propanoyl-CoA. ATP + Propanoate + CoA <=> ADP + Orthophosphate + Propanoyl-CoA (R00920, EC 6.2.1.13). Catalysed by acetate---CoA ligase (ADP-forming): D4Z93_07550.
* Propanoate <=> Propanoyl-CoA. Acetyl-CoA + Propanoate <=> Acetate + Propanoyl-CoA (R00928, EC 2.8.3.1). Catalysed by propionate CoA-transferase: D4Z93_09680.
* Propanoate <=> Propanoyl phosphate. ATP + Propanoate <=> ADP + Propanoyl phosphate (R01353, EC 2.7.2.1). Catalysed by acetate kinase: D4Z93_05685.
* D-Tagatose 6-phosphate <=> D-Tagatose 1,6-bisphosphate. D-Tagatose 6-phosphate + ATP <=> D-Tagatose 1,6-bisphosphate + ADP (R03236, EC 2.7.1.11). Catalysed by 6-phosphofructokinase 1: pfkA.
* D-Tagatose 6-phosphate <=> D-Tagatose 1,6-bisphosphate. CTP + D-Tagatose 6-phosphate <=> CDP + D-Tagatose 1,6-bisphosphate (R03237, EC 2.7.1.11). Catalysed by 6-phosphofructokinase 1: pfkA.
* D-Tagatose 6-phosphate <=> D-Tagatose 1,6-bisphosphate. UTP + D-Tagatose 6-phosphate <=> UDP + D-Tagatose 1,6-bisphosphate (R03238, EC 2.7.1.11). Catalysed by 6-phosphofructokinase 1: pfkA.
* D-Tagatose 6-phosphate <=> D-Tagatose 1,6-bisphosphate. ITP + D-Tagatose 6-phosphate <=> IDP + D-Tagatose 1,6-bisphosphate (R03239, EC 2.7.1.11). Catalysed by 6-phosphofructokinase 1: pfkA.
* 3'-Phosphoadenylyl sulfate <=> Adenylyl sulfate. 3'-Phosphoadenylyl sulfate + H2O <=> Adenylyl sulfate + Orthophosphate (R00508, EC 3.1.3.7). Catalysed by bifunctional oligoribonuclease and PAP phosphatase NrnA: D4Z93_05895.
* UDP-L-arabinose <=> UDP-L-arabinofuranose (R09009, EC 5.4.99.9). Catalysed by UDP-galactopyranose mutase: glf.
* sn-Glycerol 3-phosphate <=> Glycerone phosphate. sn-Glycerol 3-phosphate + NAD+ <=> Glycerone phosphate + NADH + H+ (R00842, EC 1.1.1.94). Catalysed by glycerol-3-phosphate dehydrogenase (NAD(P)+): D4Z93_06890.
* sn-Glycerol 3-phosphate <=> Glycerone phosphate. sn-Glycerol 3-phosphate + NADP+ <=> Glycerone phosphate + NADPH + H+ (R00844, EC 1.1.1.94). Catalysed by glycerol-3-phosphate dehydrogenase (NAD(P)+): D4Z93_06890.
* sn-Glycerol 3-phosphate <=> Glycerol. ATP + Glycerol <=> ADP + sn-Glycerol 3-phosphate (R00847, EC 2.7.1.30). Catalysed by glycerol kinase: glpK (D4Z93_09445).
* sn-Glycerol 3-phosphate <=> Glycerone phosphate. sn-Glycerol 3-phosphate + FAD <=> Glycerone phosphate + FADH2 (R00848, EC 1.1.5.3). Catalysed by glycerol-3-phosphate dehydrogenase: D4Z93_09760.
* 1,2-Diacyl-sn-glycerol <=> Phosphatidate. ATP + 1,2-Diacyl-sn-glycerol <=> ADP + Phosphatidate (R02240, EC 2.7.1.107). Catalysed by diacylglycerol kinase (ATP): D4Z93_10760; diacylglycerol kinase (ATP): D4Z93_12265.
* 1,2-Diacyl-sn-glycerol <=> 3-D-Glucosyl-1,2-diacylglycerol. UDP-glucose + 1,2-Diacyl-sn-glycerol <=> UDP + 3-D-Glucosyl-1,2-diacylglycerol (R02689, EC 2.4.1.315). Catalysed by processive 1,2-diacylglycerol beta-glucosyltransferase: D4Z93_00815.
* 3-D-Glucosyl-1,2-diacylglycerol <=> Diglucosyldiacylglycerol. 3-D-Glucosyl-1,2-diacylglycerol + UDP-glucose <=> Diglucosyldiacylglycerol + UDP (R04377, EC 2.4.1.315). Catalysed by processive 1,2-diacylglycerol beta-glucosyltransferase: D4Z93_00815.
* Diglucosyldiacylglycerol <=> Glycerophosphoglycoglycerolipid. Phosphatidylglycerol + Diglucosyldiacylglycerol <=> 1,2-Diacyl-sn-glycerol + Glycerophosphoglycoglycerolipid (R05081, EC 2.7.8.20). Catalysed by lipoteichoic acid synthase: D4Z93_09470.
* alpha-Kojibiosyldiacylglycerol <=> Glycerophosphoglycoglycerolipid. Phosphatidylglycerol + alpha-Kojibiosyldiacylglycerol <=> 1,2-Diacyl-sn-glycerol + Glycerophosphoglycoglycerolipid (R10849, EC 2.7.8.20). Catalysed by lipoteichoic acid synthase: D4Z93_09470.
* 4-Deoxy-L-threo-hex-4-enopyranuronate <=> 5-Dehydro-4-deoxy-D-glucuronate (R13196, EC 4.2.99.25). Catalysed by unsaturated pyranuronate lyase: D4Z93_04760.
* CDP-diacylglycerol <=> Phosphatidylglycerophosphate. CDP-diacylglycerol + sn-Glycerol 3-phosphate <=> CMP + Phosphatidylglycerophosphate (R01801, EC 2.7.8.5). Catalysed by CDP-diacylglycerol---glycerol-3-phosphate 3-phosphatidyltransferase: pgsA (D4Z93_05945).
* Cardiolipin <=> Phosphatidylglycerol. 2 Phosphatidylglycerol <=> Cardiolipin + Glycerol (R07390, EC 2.7.8.-). Catalysed by cardiolipin synthase A/B: cls (D4Z93_04920), cls (D4Z93_05045).
* D-Glucose 6-phosphate <=> D-Glucose. ATP + D-Glucose <=> ADP + D-Glucose 6-phosphate (R00299, EC 2.7.1.2). Catalysed by glucokinase: D4Z93_01140.
* D-Glucose 6-phosphate <=> D-Fructose 6-phosphate (R00771, EC 5.3.1.9). Catalysed by glucose-6-phosphate isomerase: D4Z93_02685.
* Glutathione <=> Cys-Gly. Glutathione + H2O <=> Cys-Gly + L-Glutamate (R00494, EC 3.4.19.13). Catalysed by gamma-glutamyltranspeptidase / glutathione hydrolase: ggt (D4Z93_06685).
* Glutathione <=> (5-L-Glutamyl)-L-amino acid. Glutathione + L-Amino acid <=> Cys-Gly + (5-L-Glutamyl)-L-amino acid (R01262, EC 2.3.2.2). Catalysed by gamma-glutamyltranspeptidase / glutathione hydrolase: ggt.
* R-S-Glutathione <=> R-S-Cysteinylglycine. R-S-Glutathione + H2O <=> R-S-Cysteinylglycine + L-Glutamate (R03916, EC 2.3.2.2). Catalysed by gamma-glutamyltranspeptidase / glutathione hydrolase: ggt.
* Glutathione disulfide <=> Glutathione. Hydrogen peroxide + 2 Glutathione <=> Glutathione disulfide + 2 H2O (R00274, EC 1.11.1.9). Catalysed by glutathione peroxidase: D4Z93_12000.
* Nitroalkane <=> Nitrite. Ethylnitronate + Oxygen + Reduced FMN <=> Acetaldehyde + Nitrite + FMN + H2O (R00025, EC 1.13.12.16). Catalysed by nitronate monooxygenase: D4Z93_12785.
* Peptide <=> L-Proline. Peptide + H2O <=> L-Proline + Peptide (R00135, EC 3.4.11.5). Catalysed by proline iminopeptidase: D4Z93_12245.
* L-Asparagine <=> L-Aspartate. L-Asparagine + H2O <=> L-Aspartate + Ammonia (R00485, EC 3.5.1.1). Catalysed by L-asparaginase: D4Z93_01605.
* Nitrile <=> Ammonia. Nitrile + 2 H2O <=> Carboxylate + Ammonia (R00540, EC 3.5.5.1). Catalysed by nitrilase: D4Z93_09620.
* L-Asparagine <=> L-Aspartate. ATP + L-Aspartate + L-Glutamine + H2O <=> AMP + Diphosphate + L-Asparagine + L-Glutamate (R00578, EC 6.3.5.4). Catalysed by asparagine synthase (glutamine-hydrolysing): D4Z93_01775, asnB (D4Z93_05145).
* ITP <=> IMP. ITP + H2O <=> IMP + Diphosphate (R00720, EC 3.6.1.66). Catalysed by XTP/dITP diphosphohydrolase: D4Z93_03160.
* ADP-ribose <=> D-Ribose 5-phosphate. ADP-ribose + H2O <=> AMP + D-Ribose 5-phosphate (R01054, EC 3.6.1.13, 3.6.1.-). Catalysed by ADP-ribose diphosphatase: D4Z93_08580, D4Z93_11115.
* Butanal <=> Butanoyl-CoA. Butanal + CoA + NAD+ <=> Butanoyl-CoA + NADH + H+ (R01172, EC 1.2.1.10). Catalysed by acetaldehyde dehydrogenase (acetylating): D4Z93_07670.
* Butanoylphosphate <=> Butanoyl-CoA. Butanoyl-CoA + Orthophosphate <=> CoA + Butanoylphosphate (R01174, EC 2.3.1.19). Catalysed by phosphate butyryltransferase: D4Z93_02155, D4Z93_08950.
* 2-Oxosuccinamate <=> Oxaloacetate. 2-Oxosuccinamate + H2O <=> Oxaloacetate + Ammonia (R00348, EC 3.5.1.3). Catalysed by omega-amidase: D4Z93_07165.
* Cob(I)alamin <=> Cobamide coenzyme. ATP + Cob(I)alamin <=> Triphosphate + Cobamide coenzyme (R01492, EC 2.5.1.17). Catalysed by cob(I)alamin adenosyltransferase: cobO.
* Deoxycytidine <=> dCMP. dCMP + H2O <=> Deoxycytidine + Orthophosphate (R01664, EC 3.1.3.5). Catalysed by 5'/3'-nucleotidase: surE.
* Butanoylphosphate <=> Butanoic acid. ATP + Butanoic acid <=> ADP + Butanoylphosphate (R01688, EC 2.7.2.7). Catalysed by butyrate kinase: buk (D4Z93_02170), buk (D4Z93_08920).
* Butanoic acid <=> Butanoyl-CoA. Butanoyl-CoA + Acetate <=> Butanoic acid + Acetyl-CoA (R01179, EC 2.8.3.8). Catalysed by acetate CoA/acetoacetate CoA-transferase alpha subunit: D4Z93_06545; acetate CoA/acetoacetate CoA-transferase beta subunit: D4Z93_06550.
* (R)-S-Lactoylglutathione <=> (R)-Lactate. (R)-S-Lactoylglutathione + H2O <=> Glutathione + (R)-Lactate (R01736, EC 3.1.2.6). Catalysed by hydroxyacylglutathione hydrolase: D4Z93_04720, D4Z93_08420.
* 2-Keto-D-gluconic acid <=> D-Gluconic acid. D-Gluconic acid + NADP+ <=> 2-Keto-D-gluconic acid + NADPH + H+ (R01739, EC 1.1.1.215). Catalysed by glyoxylate/hydroxypyruvate/2-ketogluconate reductase: D4Z93_06070.
* Nicotinamide-beta-riboside <=> Nicotinamide. Nicotinamide-beta-riboside + Orthophosphate <=> Nicotinamide + alpha-D-Ribose 1-phosphate (R02294, EC 2.4.2.1). Catalysed by purine-nucleoside phosphorylase: D4Z93_08560.
* Nicotinamide-beta-riboside <=> Nicotinamide D-ribonucleotide. Nicotinamide D-ribonucleotide + H2O <=> Nicotinamide-beta-riboside + Orthophosphate (R02323, EC 3.1.3.5). Catalysed by 5'/3'-nucleotidase: surE.
* Nicotinamide D-ribonucleotide <=> NAD+. NAD+ + H2O <=> AMP + Nicotinamide D-ribonucleotide (R00103, EC 3.6.1.22). Catalysed by NAD+ diphosphatase: D4Z93_00240.
* Nicotinamide D-ribonucleotide <=> NAD+. ATP + Nicotinamide D-ribonucleotide <=> Diphosphate + NAD+ (R00137, EC 2.7.7.18). Catalysed by nicotinate-nucleotide adenylyltransferase: D4Z93_10935.
* Deoxycytidine <=> Deoxyuridine. Deoxycytidine + H2O <=> Deoxyuridine + Ammonia (R02485, EC 3.5.4.5). Catalysed by cytidine deaminase: D4Z93_11850.
* Deoxyuridine <=> dUMP. dUMP + H2O <=> Deoxyuridine + Orthophosphate (R02102, EC 3.1.3.5). Catalysed by 5'/3'-nucleotidase: surE.
* Deoxyuridine <=> Uracil. Deoxyuridine + Orthophosphate <=> Uracil + 2-Deoxy-D-ribose 1-phosphate (R02484, EC 2.4.2.2, 2.4.2.1). Catalysed by pyrimidine-nucleoside phosphorylase: D4Z93_11835; purine-nucleoside phosphorylase: D4Z93_08560.
* (R)-S-Lactoylglutathione <=> Methylglyoxal. (R)-S-Lactoylglutathione <=> Glutathione + Methylglyoxal (R02530, EC 4.4.1.5). Catalysed by lactoylglutathione lyase: D4Z93_07880.
* beta-D-Fructose 6-phosphate <=> alpha-D-Glucose 6-phosphate. alpha-D-Glucose 6-phosphate <=> beta-D-Fructose 6-phosphate (R02740, EC 5.3.1.9). Catalysed by glucose-6-phosphate isomerase: D4Z93_02685.
* 2-Deoxy-D-ribose 1-phosphate <=> 2-Deoxy-D-ribose 5-phosphate (R02749, EC 5.4.2.7). Catalysed by phosphopentomutase: deoB.
* 2-Deoxy-D-ribose 5-phosphate <=> D-Glyceraldehyde 3-phosphate. 2-Deoxy-D-ribose 5-phosphate <=> D-Glyceraldehyde 3-phosphate + Acetaldehyde (R01066, EC 4.1.2.4). Catalysed by deoxyribose-phosphate aldolase: deoC (D4Z93_11845).
* 3-Oxoacyl-[acyl-carrier protein] <=> (3R)-3-Hydroxyacyl-[acyl-carrier protein]. (3R)-3-Hydroxyacyl-[acyl-carrier protein] + NADP+ <=> 3-Oxoacyl-[acyl-carrier protein] + NADPH + H+ (R02767, EC 1.1.1.100). Catalysed by 3-oxoacyl-[acyl-carrier protein] reductase: D4Z93_04930, fabG.
* (3R)-3-Hydroxyacyl-[acyl-carrier protein] <=> trans-2,3-Dehydroacyl-[acyl-carrier protein]. (3R)-3-Hydroxyacyl-[acyl-carrier protein] <=> trans-2,3-Dehydroacyl-[acyl-carrier protein] + H2O (R10208, EC 4.2.1.59). Catalysed by 3-hydroxyacyl-[acyl-carrier-protein] dehydratase: fabZ.
* UDP-N-acetylmuramoyl-L-alanine <=> UDP-N-acetylmuramoyl-L-alanyl-D-glutamate. ATP + UDP-N-acetylmuramoyl-L-alanine + D-Glutamate <=> ADP + Orthophosphate + UDP-N-acetylmuramoyl-L-alanyl-D-glutamate (R02783, EC 6.3.2.9). Catalysed by UDP-N-acetylmuramoylalanine--D-glutamate ligase: D4Z93_01055.
* UDP-N-acetylmuramoyl-L-alanyl-gamma-D-glutamyl-L-lysine <=> UDPMurNAc(oyl-L-Ala-D-gamma-Glu-L-Lys-D-Ala-D-Ala). ATP + UDP-N-acetylmuramoyl-L-alanyl-gamma-D-glutamyl-L-lysine + D-Alanyl-D-alanine <=> ADP + Orthophosphate + UDPMurNAc(oyl-L-Ala-D-gamma-Glu-L-Lys-D-Ala-D-Ala) (R04573, EC 6.3.2.10). Catalysed by UDP-N-acetylmuramoyl-tripeptide--D-alanyl-D-alanine ligase: D4Z93_11135.
* UDPMurNAc(oyl-L-Ala-D-gamma-Glu-L-Lys-D-Ala-D-Ala) <=> MurAc(oyl-L-Ala-D-gamma-Glu-L-Lys-D-Ala-D-Ala)-diphospho-undecaprenol. UDPMurNAc(oyl-L-Ala-D-gamma-Glu-L-Lys-D-Ala-D-Ala) + di-trans,poly-cis-Undecaprenyl phosphate <=> UMP + MurAc(oyl-L-Ala-D-gamma-Glu-L-Lys-D-Ala-D-Ala)-diphospho-undecaprenol (R05629, EC 2.7.8.13). Catalysed by phospho-N-acetylmuramoyl-pentapeptide-transferase: D4Z93_08865.
* MurAc(oyl-L-Ala-D-gamma-Glu-L-Lys-D-Ala-D-Ala)-diphospho-undecaprenol <=> Undecaprenyl-diphospho-N-acetylmuramoyl-(N-acetylglucosamine)-L-alanyl-gamma-D-glutamyl-L-lysyl-D-alanyl-D-alanine. MurAc(oyl-L-Ala-D-gamma-Glu-L-Lys-D-Ala-D-Ala)-diphospho-undecaprenol + UDP-N-acetyl-alpha-D-glucosamine <=> Undecaprenyl-diphospho-N-acetylmuramoyl-(N-acetylglucosamine)-L-alanyl-gamma-D-glutamyl-L-lysyl-D-alanyl-D-alanine + UDP (R05662, EC 2.4.1.227). Catalysed by UDP-N-acetylglucosamine--N-acetylmuramyl-(pentapeptide) pyrophosphoryl-undecaprenol N-acetylglucosamine transferase: D4Z93_09405.
* Undecaprenyl-diphospho-N-acetylmuramoyl-(N-acetylglucosamine)-L-alanyl-gamma-D-glutamyl-L-lysyl-D-alanyl-D-alanine <=> Undecaprenyl-diphospho-N-acetylmuramoyl-(N-acetylglucosamine)-L-alanyl-D-isoglutaminyl-L-lysyl-D-alanyl-D-alanine. ATP + Undecaprenyl-diphospho-N-acetylmuramoyl-(N-acetylglucosamine)-L-alanyl-gamma-D-glutamyl-L-lysyl-D-alanyl-D-alanine + Ammonia <=> ADP + Orthophosphate + Undecaprenyl-diphospho-N-acetylmuramoyl-(N-acetylglucosamine)-L-alanyl-D-isoglutaminyl-L-lysyl-D-alanyl-D-alanine (R05030, EC 6.3.5.13). Catalysed by lipid II isoglutaminyl synthase (glutamine-hydrolysing): D4Z93_11430; lipid II isoglutaminyl synthase (glutamine-hydrolysing): D4Z93_11425.
* XTP <=> Xanthosine 5'-phosphate. XTP + H2O <=> Xanthosine 5'-phosphate + Diphosphate (R02720, EC 3.6.1.66). Catalysed by XTP/dITP diphosphohydrolase: D4Z93_03160.
* Pantetheine <=> Pantetheine 4'-phosphate. ATP + Pantetheine <=> ADP + Pantetheine 4'-phosphate (R02971, EC 2.7.1.33). Catalysed by type III pantothenate kinase: D4Z93_12410.
* Vinylacetyl-CoA <=> Crotonoyl-CoA (R03031, EC 5.3.3.3). Catalysed by 4-hydroxybutyryl-CoA dehydratase / vinylacetyl-CoA-Delta-isomerase: D4Z93_08285, D4Z93_11490.
* 3-Mercaptolactate <=> Mercaptopyruvate. 3-Mercaptolactate + NAD+ <=> Mercaptopyruvate + NADH + H+ (R03104, EC 1.1.1.27). Catalysed by L-lactate dehydrogenase: D4Z93_01685.
* UDP-N-acetylmuramoyl-L-alanine <=> UDP-N-acetylmuramate. ATP + UDP-N-acetylmuramate + L-Alanine <=> ADP + Orthophosphate + UDP-N-acetylmuramoyl-L-alanine (R03193, EC 6.3.2.8). Catalysed by UDP-N-acetylmuramate--alanine ligase: D4Z93_12565.
* 3'-AMP <=> Adenosine. 3'-AMP + H2O <=> Adenosine + Orthophosphate (R01562, EC 3.1.3.6). Catalysed by 5'/3'-nucleotidase: surE.
* 3'-UMP <=> Uridine. 3'-UMP + H2O <=> Uridine + Orthophosphate (R01877, EC 3.1.3.6). Catalysed by 5'/3'-nucleotidase: surE.
* Butanal <=> 1-Butanol. Butanal + NADH + H+ <=> 1-Butanol + NAD+ (R03544, EC 1.1.1.-). Catalysed by butanol dehydrogenase: D4Z93_11735.
* Butanal <=> 1-Butanol. Butanal + NADPH + H+ <=> 1-Butanol + NADP+ (R03545, EC 1.1.1.-). Catalysed by butanol dehydrogenase: D4Z93_11735.
* Carbamate <=> Carbamoyl phosphate. ATP + Carbamate <=> ADP + Carbamoyl phosphate (R01395, EC 6.3.5.5). Catalysed by carbamoyl-phosphate synthase large subunit: carB, D4Z93_07375; carbamoyl-phosphate synthase small subunit: D4Z93_03915, D4Z93_07380.
* D-Allose 6-phosphate <=> D-Allulose 6-phosphate (R09030, EC 5.3.1.6). Catalysed by ribose 5-phosphate isomerase B: rpiB.
* Hydrogen selenide <=> Selenophosphoric acid. ATP + Hydrogen selenide + H2O <=> AMP + Selenophosphoric acid + Orthophosphate (R03595, EC 2.7.9.3). Catalysed by selenide, water dikinase: selD (D4Z93_10900).
* Selenophosphoric acid <=> L-Selenocysteinyl-tRNA(Sec). L-Seryl-tRNA(Sec) + Selenophosphoric acid <=> L-Selenocysteinyl-tRNA(Sec) + Orthophosphate (R08219, EC 2.9.1.1). Catalysed by L-seryl-tRNA(Ser) seleniumtransferase: D4Z93_10895.
* Glutaminyl-tRNA <=> L-Glutamine. ATP + L-Glutamine + tRNA(Gln) <=> AMP + Diphosphate + Glutaminyl-tRNA (R03652, EC 6.1.1.18). Catalysed by glutaminyl-tRNA synthetase: D4Z93_07455.
* Glutaminyl-tRNA <=> L-Glutamyl-tRNA(Gln). Glutaminyl-tRNA + L-Glutamate + Orthophosphate + ADP <=> L-Glutamyl-tRNA(Gln) + L-Glutamine + ATP + H2O (R03905, EC 6.3.5.7). Catalysed by aspartyl-tRNA(Asn)/glutamyl-tRNA(Gln) amidotransferase subunit A: gatA (D4Z93_08260); aspartyl-tRNA(Asn)/glutamyl-tRNA(Gln) amidotransferase subunit B: gatB (D4Z93_08255); aspartyl-tRNA(Asn)/glutamyl-tRNA(Gln) amidotransferase subunit C: gatC (D4Z93_08265).
* 3'-CMP <=> Cytidine. 3'-CMP + H2O <=> Cytidine + Orthophosphate (R02370, EC 3.1.3.6). Catalysed by 5'/3'-nucleotidase: surE.
* 2-Methylbut-2-enoyl-CoA <=> (S)-2-Methylbutanoyl-CoA. (S)-2-Methylbutanoyl-CoA + Acceptor <=> 2-Methylbut-2-enoyl-CoA + Reduced acceptor (R03172, EC 1.3.8.1). Catalysed by butyryl-CoA dehydrogenase: D4Z93_02560, D4Z93_08155, D4Z93_09700, D4Z93_11510.
* O-1-Alk-1-enyl-2-acyl-sn-glycero-3-phosphoethanolamine <=> 1-Alkenyl-2-acylglycerol. O-1-Alk-1-enyl-2-acyl-sn-glycero-3-phosphoethanolamine + H2O <=> 1-Alkenyl-2-acylglycerol + Ethanolamine phosphate (R07381, EC 3.1.4.3). Catalysed by phospholipase C: D4Z93_06940.
* Phenylpropanoate <=> trans-Cinnamate. Phenylpropanoate + NAD+ <=> trans-Cinnamate + NADH + H+ (R02252, EC 1.3.1.31). Catalysed by 2-enoate reductase: D4Z93_05305.
* L-Selenocystathionine <=> Selenohomocysteine. L-Selenocystathionine + H2O <=> Selenohomocysteine + Ammonia + Pyruvate (R04941, EC 4.4.1.13). Catalysed by cysteine-S-conjugate beta-lyase: D4Z93_03585.
* L-Selenomethionine <=> Methaneselenol. L-Selenomethionine + H2O <=> Methaneselenol + Ammonia + 2-Oxobutanoate (R04770, EC 4.4.1.11). Catalysed by methionine-gamma-lyase: megL.
* L-Selenomethionine <=> Selenomethionyl-tRNA(Met). ATP + L-Selenomethionine + tRNA(Met) <=> AMP + Diphosphate + Selenomethionyl-tRNA(Met) (R04773, EC 6.1.1.10). Catalysed by methionyl-tRNA synthetase: D4Z93_00540.
* Guanosine 3'-phosphate <=> Guanosine. Guanosine 3'-phosphate + H2O <=> Guanosine + Orthophosphate (R02148, EC 3.1.3.6). Catalysed by 5'/3'-nucleotidase: surE.
* Cobalt-precorrin 3 <=> Cobalt-precorrin 4. Cobalt-precorrin 3 + S-Adenosyl-L-methionine <=> Cobalt-precorrin 4 + S-Adenosyl-L-homocysteine (R05809, EC 2.1.1.131). Catalysed by precorrin-3B C17-methyltransferase / cobalt-factor III methyltransferase: cobJ.
* L-Allothreonine <=> Glycine. L-Allothreonine <=> Glycine + Acetaldehyde (R06171, EC 4.1.2.48). Catalysed by threonine aldolase: D4Z93_08180.
* (R)-Lipoate <=> Lipoyl-AMP. ATP + (R)-Lipoate <=> Diphosphate + Lipoyl-AMP (R07770, EC 6.3.1.20). Catalysed by lipoate---protein ligase: D4Z93_03030.
* Propan-2-ol <=> Acetone. Acetone + NADPH + H+ <=> Propan-2-ol + NADP+ (R01550, EC 1.1.1.80). Catalysed by isopropanol dehydrogenase (NADP+): D4Z93_10405.
* (S)-2-Aminobutanoate <=> 2-Oxobutanoate. (S)-2-Aminobutanoate + 2-Oxoglutarate <=> 2-Oxobutanoate + L-Glutamate (R10991, EC 2.6.1.42). Catalysed by branched-chain amino acid aminotransferase: D4Z93_09385.
* (R)-Lipoate <=> Enzyme N6-(lipoyl)lysine. ATP + (R)-Lipoate + [Lipoyl-carrier protein]-L-lysine <=> Protein N6-(lipoyl)lysine + AMP + Diphosphate (R11143, EC 6.3.1.20). Catalysed by lipoate---protein ligase: D4Z93_03030.
* Acyl-[acyl-carrier protein] <=> Acyl phosphate. Acyl-[acyl-carrier protein] + Orthophosphate <=> Acyl phosphate + Acyl-carrier protein (R12240, EC 2.3.1.274). Catalysed by phosphate acyltransferase: plsX (D4Z93_05700).
* (R)-Lipoate <=> Lipoylprotein. ATP + (R)-Lipoate + Glycine cleavage system H <=> Lipoylprotein + AMP + Diphosphate (R12433, EC 6.3.1.20). Catalysed by lipoate---protein ligase: D4Z93_03030.
* Dihydrolipoate <=> Dihydrolipoyl-AMP. ATP + Dihydrolipoate <=> Dihydrolipoyl-AMP + Diphosphate (R12434). Catalysed by lipoate---protein ligase: D4Z93_03030.
* Kaempferol <=> Dihydrokaempferol (R13068). Catalysed by flavone/flavonol reductase: D4Z93_08965.
* Acyl-[acyl-carrier protein] + Malonyl-[acyl-carrier protein] <=> 3-Oxoacyl-[acyl-carrier protein] + CO2 + Acyl-carrier protein (R02768, EC 2.3.1.179). Catalysed by 3-oxoacyl-[acyl-carrier-protein] synthase II: fabF.

Other genes on the map:
* D4Z93_00925: F0F1 ATP synthase subunit A [K02108]
* D4Z93_00935: F0F1 ATP synthase subunit B [K02109]
* atpE (D4Z93_00930): ATP synthase F0 subunit C [K02110]
* D4Z93_00945: F0F1 ATP synthase subunit alpha [K02111; EC 7.1.2.2, 7.2.2.1]
* atpD (D4Z93_00955): F0F1 ATP synthase subunit beta [K02112; EC 7.1.2.2, 7.2.2.1]
* D4Z93_00940: F0F1 ATP synthase subunit delta [K02113]
* atpC (D4Z93_00960): ATP synthase F1 subunit epsilon [K02114]
* D4Z93_00950: F0F1 ATP synthase subunit gamma [K02115]
* D4Z93_02065: penicillin-binding protein 2 [K05364]
* D4Z93_04505: PBP1A family penicillin-binding protein [K05366; EC 2.4.99.28, 3.4.16.4]
* D4Z93_04870: penicillin-binding protein [K05515; EC 3.4.16.4]
* D4Z93_08530: D-alanyl-D-alanine carboxypeptidase [K07258; EC 3.4.16.4]
* D4Z93_08555: D-alanyl-D-alanine carboxypeptidase [K07258; EC 3.4.16.4]
* D4Z93_10915: D-alanyl-D-alanine carboxypeptidase [K07258; EC 3.4.16.4]
* D4Z93_07250: stage V sporulation protein D [K08384]
* D4Z93_08875: stage V sporulation protein D [K08384]

Modules complete in this genome:
* Valine/isoleucine biosynthesis, pyruvate => valine / 2-oxobutanoate => isoleucine (M00019)
* Cysteine biosynthesis, serine => cysteine (M00021)
* Histidine biosynthesis, PRPP => histidine (M00026)
* Pyrimidine degradation, uracil => beta-alanine, thymine => 3-aminoisobutanoate (M00046)
* De novo pyrimidine biosynthesis, glutamine (+ PRPP) => UMP (M00051)
* beta-Oxidation, acyl-CoA synthesis (M00086)
* C1-unit interconversion, prokaryotes (M00140)
* Citrate cycle, first carbon oxidation, oxaloacetate => 2-oxoglutarate (M00010)
* Glycolysis, core module involving three-carbon compounds (M00002)
* Gluconeogenesis, oxaloacetate => fructose-6P (M00003)
* PRPP biosynthesis, ribose-5P => PRPP (M00005)
* Glycolysis (Embden-Meyerhof pathway), glucose => pyruvate (M00001)
* NAD biosynthesis, aspartate => quinolinate => NAD (M00115)
* Pentose phosphate pathway, non-oxidative phase, fructose-6P => ribose-5P (M00007)
* Lysine biosynthesis, succinyl-DAP pathway, aspartate => lysine (M00016)
* Threonine biosynthesis, aspartate => homoserine => threonine (M00018)
* Coenzyme A biosynthesis, pantothenate => CoA (M00120)
* Cobalamin biosynthesis, cobyrinate a,c-diamide => cobalamin (M00122)
* UDP-Glc biosynthesis, Glc => UDP-Glc (M00549)
* Isoleucine biosynthesis, threonine => 2-oxobutanoate => isoleucine (M00570)
* F-type ATPase, prokaryotes and chloroplasts (M00157)
* Phosphate acetyltransferase-acetate kinase pathway, acetyl-CoA => acetate (M00579)
* Leucine biosynthesis, 2-oxoisovalerate => 2-oxoisocaproate (M00432)
* Fatty acid biosynthesis, elongation (M00083)
* Pyruvate oxidation, pyruvate => acetyl-CoA (M00307)
* Phosphatidylethanolamine (PE) biosynthesis, PA => PS => PE (M00093)
* Arginine biosynthesis, ornithine => arginine (M00844)
* dTDP-L-Rha biosynthesis, Glc-1P => dTDP-L-Rha (M00793)
* Glycogen biosynthesis, glucose-1P => glycogen/starch (M00854)
* UDP-GlcNAc biosynthesis, prokaryotes, Fru-6P => UDP-GlcNAc (M00909)
* Thiamine salvage pathway, HMP/HET => TMP (M00899)
* Cobalamin biosynthesis, anaerobic, uroporphyrinogen III => sirohydrochlorin => cobyrinate a,c-diamide (M00924)
* UDP-MurNAc biosynthesis, Fru-6P => UDP-MurNAc (M00995)
* GDP-DDmanHep biosynthesis, sedoheptulose-7P => GDP-DDmanHep (M01028)
* UDP-ManNAc3NAcA biosynthesis, UDP-GlcNAc => UDP-ManNAc3NAcA (M01035)
* UDP-Galf biosynthesis, UDP-Glc => UDP-Galf (M01004)

Related pathways:
* Glycolysis / Gluconeogenesis; Citrate cycle (TCA cycle); Pentose phosphate pathway; Pentose and glucuronate interconversions; Fructose and mannose metabolism; Galactose metabolism; Fatty acid biosynthesis; Fatty acid degradation; Oxidative phosphorylation; Arginine biosynthesis; Purine metabolism; Pyrimidine metabolism; Alanine, aspartate and glutamate metabolism; Glycine, serine and threonine metabolism; Monobactam biosynthesis; Cysteine and methionine metabolism; Valine, leucine and isoleucine degradation; Valine, leucine and isoleucine biosynthesis; Lysine biosynthesis; Lysine degradation; Arginine and proline metabolism; Histidine metabolism; Tyrosine metabolism; Phenylalanine metabolism; Benzoate degradation; Tryptophan metabolism; Phenylalanine, tyrosine and tryptophan biosynthesis; Novobiocin biosynthesis; beta-Alanine metabolism; Taurine and hypotaurine metabolism; Selenocompound metabolism; Cyanoamino acid metabolism; D-Amino acid metabolism; Glutathione metabolism; Starch and sucrose metabolism; Amino sugar and nucleotide sugar metabolism; Streptomycin biosynthesis; Polyketide sugar unit biosynthesis; Acarbose and validamycin biosynthesis; Lipopolysaccharide biosynthesis; O-Antigen nucleotide sugar biosynthesis; O-Antigen repeat unit biosynthesis; Exopolysaccharide biosynthesis; Peptidoglycan biosynthesis; Teichoic acid biosynthesis; Glycerolipid metabolism; Inositol phosphate metabolism; Glycerophospholipid metabolism; Pyruvate metabolism; Aminobenzoate degradation; Glyoxylate and dicarboxylate metabolism; Propanoate metabolism; Styrene degradation; Butanoate metabolism; C5-Branched dibasic acid metabolism; One carbon pool by folate; Methane metabolism; Carbon fixation by Calvin cycle; Other carbon fixation pathways; Thiamine metabolism; Riboflavin metabolism; Nicotinate and nicotinamide metabolism; Pantothenate and CoA biosynthesis; Biotin metabolism; Lipoic acid metabolism; Folate biosynthesis; Porphyrin metabolism; Terpenoid backbone biosynthesis; Nitrogen metabolism; Sulfur metabolism; Degradation of flavonoids; Biosynthesis of vancomycin group antibiotics
